One subsystem of SRR9205964.asm1 (Gibbons-Lab/2021_microbiome_course_data), a genome-scale metabolic model of an organism or community that the file does not name: 12 reactions and 10 genes.
The model file names no subsystems; reactions are grouped by the subsystem or pathway that their identifiers have in BiGG, VMH, KEGG or MetaCyc, so a group may be only a fragment of its pathway.

reaction | equation | compartment | EC | gene rule | PMID
Glucose 6-phosphate dehydrogenase | D-Glucose 6-phosphate + NADP+ <=> 6-phospho-D-glucono-1,5-lactone + H+ + NADPH | cytosol | 1.1.1.363, 1.1.1.49 | - | -
6-phosphogluconolactonase | 6-phospho-D-glucono-1,5-lactone + H2O => 6-Phospho-D-gluconate + H+ | cytosol | 3.1.1.31 | k141_34_3 | -
6-phosphogluconate dehydratase | 6-Phospho-D-gluconate => 2-Dehydro-3-deoxy-D-gluconate 6-phosphate + H2O | cytosol | 4.2.1.12 | k141_50_31 | -
2-dehydro-3-deoxy-phosphogluconate aldolase | 2-Dehydro-3-deoxy-D-gluconate 6-phosphate => Glyceraldehyde 3-phosphate + Pyruvate | cytosol | 4.1.2.14, 4.1.2.55 | - | -
Transaldolase | Glyceraldehyde 3-phosphate + Sedoheptulose 7-phosphate <=> D-Erythrose 4-phosphate + D-Fructose 6-phosphate | cytosol | 2.2.1.2 | k141_67_1 | -
Sedoheptulose 1,7-bisphosphate D-glyceraldehyde-3-phosphate-lyase | Sedoheptulose 1,7-bisphosphate <=> Dihydroxyacetone phosphate + D-Erythrose 4-phosphate | cytosol | 4.1.2.13 | k141_48_36 | -
Transketolase | D-Erythrose 4-phosphate + D-Xylulose 5-phosphate <=> D-Fructose 6-phosphate + Glyceraldehyde 3-phosphate | cytosol | 2.2.1.1 | k141_17_28 | -
Transketolase | Alpha-D-Ribose 5-phosphate + D-Xylulose 5-phosphate <=> Glyceraldehyde 3-phosphate + Sedoheptulose 7-phosphate | cytosol | 2.2.1.1 | k141_17_28 | -
Phosphofructokinase (s7p) | ATP + Sedoheptulose 7-phosphate => ADP + H+ + Sedoheptulose 1,7-bisphosphate | cytosol | 2.7.1.11 | k141_60_144 or k141_6_38 | -
Glucose 6 phosphate isomerase | D-Glucose 6-phosphate <=> Beta D glucose 6 phosphate | cytosol | 5.1.3.15, 5.3.1.9 | k141_6_141 | -
Ribose-5-phosphate isomerase | Alpha-D-Ribose 5-phosphate <=> D-Ribulose 5-phosphate | cytosol | 5.3.1.6 | k141_62_46 | -
Ribulose 5-phosphate 3-epimerase | D-Ribulose 5-phosphate <=> D-Xylulose 5-phosphate | cytosol | 5.1.3.1 | k141_62_17 | -

Subsystem: Pentose phosphate pathway